Riboflavin metabolism in an organism or community that the file does not name
Subsystem of iDR741 (mbglab/DR_3C_analysis), a genome-scale metabolic model of an organism or community that the file does not name. It holds 9 reactions and 5 genes.
The model file names no subsystems; reactions are grouped by the subsystem or pathway that their identifiers have in BiGG, VMH, KEGG or MetaCyc, so a group may be only a fragment of its pathway.

1. D-ribulose 5-phosphate formate-lyase (L-3,4-dihydroxybutan-2-one 4-phosphate-forming), EC 4.1.99.12
   D-Ribulose5-phosphate → Formate + H+ + 3-4-dihydroxy-2-butanone4-phosphate  (cytosol)
   Genes: DR_RS00800
   Rhea 18458, 18460; KEGG R07281; MetaNetX MNXR97178

2. 5-amino-6-(D-ribitylamino)uracil butanedionetransferase, EC 2.5.1.78
   4--1-D-Ribitylamino-5-aminouracil + 3-4-dihydroxy-2-butanone4-phosphate → 2 H2O + Phosphate + H+ + 6-7-Dimethyl-8--1-D-ribityllumazine  (cytosol)
   Genes: DR_RS00805
   Rhea 26155; KEGG R04457; MetaNetX MNXR97501

3. 6,7-Dimethyl-8-(1-D-ribityl)lumazine:6,7-dimethyl-8-(1-D-ribityl)lumazine 2,3-butanediyltransferase, EC 2.5.1.9
   H+ + 2 6-7-Dimethyl-8--1-D-ribityllumazine → Riboflavin + 4--1-D-Ribitylamino-5-aminouracil  (cytosol)
   Genes: DR_RS00795
   Rhea 20775, 20773; KEGG R00066; MetaNetX MNXR103430

4. ATP:riboflavin 5'-phosphotransferase, EC 2.7.1.26
   ATP + Riboflavin ⇌ ADP + FMN + H+  (cytosol)
   Genes: DR_RS05195
   Rhea 14360, 14358; KEGG R00549; MetaNetX MNXR103429

5. ATP:FMN adenylyltransferase, EC 2.7.7.2
   ATP + FMN → PPi + FAD  (cytosol)
   Genes: DR_RS05195
   Rhea 17238, 17240; KEGG R00161; MetaNetX MNXR95501

6. GTP 7,8-8,9-dihydrolase (diphosphate-forming), EC 3.5.4.25
   3 H2O + GTP → PPi + Formate + 3 H+ + 2,5-Diamino-6-(5'-phosphoribosylamino)-4-pyrimidineone  (cytosol)
   Genes: DR_RS00800
   Rhea 23707, 24899; KEGG R00425; MetaNetX MNXR141834, MNXR100455

7. 2,5-Diamino-6-hydroxy-4-(5-phosphoribosylamino)-pyrimidine 2-aminohydrolase, EC 3.5.4.26
   H2O + H+ + 2,5-Diamino-6-(5'-phosphoribosylamino)-4-pyrimidineone → NH3 + 5-Amino-6--5-phosphoribosylaminouracil  (cytosol)
   Genes: DR_RS00790
   Rhea 21871, 21869; KEGG R03459; MetaNetX MNXR97435, MNXR141996

8. 5-amino-6-(5-phosphoribitylamino)uracil:NADP+ 1'-oxidoreductase, EC 1.1.1.193
   NADP + 5-Amino-6--5-phosphoribitylaminouracil ⇌ NADPH + H+ + 5-Amino-6--5-phosphoribosylaminouracil  (cytosol)
   Genes: DR_RS00790
   Rhea 17847, 17848; KEGG R03458; MetaNetX MNXR95898

9. 2,5-diamino-6-ribitylamino-4(3H)-pyrimidinone 5'-phosphate deaminase, EC 3.5.4.-
   H2O + H+ + 2,5-diamino-6-ribitylamino-4(3H)-pyrimidinone 5'-phosphate → NH3 + 5-Amino-6--5-phosphoribitylaminouracil  (cytosol)
   Genes: DR_RS00790
   KEGG R09377; MetaNetX MNXR142381, MNXR112805

Genes: DR_RS00800, DR_RS05195, DR_RS00805, DR_RS00795, DR_RS00790